One subsystem of EMBL GEMs Phaeobacter gallaeciensis JL2886, a genome-scale metabolic model of Phaeobacter gallaeciensis JL2886: 76 reactions and 70 genes.
The model file names no subsystems; reactions are grouped by the subsystem or pathway that their identifiers have in BiGG, VMH, KEGG or MetaCyc, so a group may be only a fragment of its pathway.

1. 2hh24dd hydratase
   H2O + 2-Hydroxyhepta-2-4-dienedioate → 2,4-Dihydroxyhept-2-enedioate  (cytosol)
   Genes: WP_065271613.1

2. 2,4-dihydroxyhept-2-ene-1,7-dioic acid aldolase, EC 4.1.2.52
   2,4-Dihydroxyhept-2-enedioate → Pyruvate + Succinic semialdehyde  (cytosol)
   Genes: WP_065271614.1

3. Methylisocitrate lyase, EC 4.1.3.30
   Methylisocitrate ⇌ Pyruvate + Succinate  (cytosol)
   Genes: WP_065272114.1 or WP_065272358.1

4. 3-oxoacid CoA-transferase (Succinyl-CoA: 3-methylbutanoate)
   Succinyl-CoA + 3-Methylbutanoic acid ⇌ Succinate + Isovaleryl-CoA  (cytosol)

5. 4-methyl-2-oxopentaoate dehydrogenase (ferredoxin)
   4-Methyl-2-oxopentanoate + CoA + Ferredoxin (oxidized form 4:2) ⇌ CO2 + H+ + Isovaleryl-CoA + Ferredoxin (reduced form 4:2)  (cytosol)

6. 3-methyl-2-oxopentanoate dehydrogenase (ferredoxin)
   (S)-3-Methyl-2-oxopentanoate + CoA + Ferredoxin (oxidized form 4:2) ⇌ CO2 + H+ + 2-Methylbutanoyl-CoA + Ferredoxin (reduced form 4:2)  (cytosol)

7. Arabinose-5-phosphate isomerase, EC 5.3.1.13
   D-Ribulose 5-phosphate ⇌ D-Arabinose 5-phosphate  (cytosol)
   Genes: WP_065272106.1

8. Alcohol dehydrogenase (glycerol), EC 1.1.1.72
   D-Glyceraldehyde + H+ + NADH ⇌ Glycerol + NAD+  (cytosol)
   Genes: WP_065271753.1 or WP_065272835.1

9. Glycerol kinase, EC 2.7.1.30
   ATP + Glycerol → ADP + Glycerol 3-phosphate + H+  (cytosol)
   Genes: WP_065272220.1

10. Glycerol-3-phosphate dehydrogenase (NADP), EC 1.1.1.94
   Glycerol 3-phosphate + NADP+ ⇌ Dihydroxyacetone phosphate + H+ + NADPH  (cytosol)
   Genes: WP_065272035.1

11. Alcohol dehydrogenase (butanol), EC 1.1.1, 1.1.1.-
   NAD+ + Butanol ⇌ Butanal + H+ + NADH  (cytosol)
   Genes: WP_065271753.1

12. Aldehyde dehydrogenase (butanal, NAD)
   Butanal + H2O + NAD+ → Butyrate (n-C4:0) + 2 H+ + NADH  (cytosol)
   Genes: WP_065271802.1

13. Aldehyde dehydrogenase (phenylacetaldehyde, NAD), EC 1.2.1.5
   H2O + NAD+ + Phenylacetaldehyde ⇌ 2 H+ + NADH + Phenylacetic acid  (cytosol)
   Genes: WP_065272212.1

14. Phenylacetate-CoA ligase, EC 6.2.1.30
   ATP + CoA + Phenylacetic acid → AMP + Phenylacetyl-CoA + Diphosphate  (cytosol)
   Genes: WP_065272739.1 or WP_065273618.1

15. Ring 1,2-phenylacetyl-CoA epoxidase (NADPH)
   H+ + NADPH + O2 + Phenylacetyl-CoA → H2O + NADP+ + Ring 1,2-epoxyphenylacetyl-CoA  (cytosol)

16. Ring 1,2-epoxyphenylacetyl-CoA isomerase (oxepin-CoA forming)
   Ring 1,2-epoxyphenylacetyl-CoA ⇌ 2-oxepin-2(3H)-ylideneacetyl-CoA  (cytosol)
   Genes: WP_065272738.1

17. Oxepin-CoA hydrolase/ 3-oxo-5,6-dehydrosuberyl-CoA semialdehyde dehydrogenase (NADP+)
   2-oxepin-2(3H)-ylideneacetyl-CoA + 2 H2O + NADP+ → 3-oxo-5,6-dehydrosuberyl-CoA + 2 H+ + NADPH  (cytosol)
   Genes: WP_065272737.1

18. 3-oxo-5,6-dehydrosuberyl-CoA thiolase, EC 2.3.1.223
   3-oxo-5,6-dehydrosuberyl-CoA + CoA → 2,3-dehydroadipyl-CoA + Acetyl-CoA  (cytosol)
   Genes: WP_065272555.1 and WP_065272738.1

19. 2,3-dehydroadipyl-CoA hydratase, EC 4.2.1.17
   2,3-dehydroadipyl-CoA + H2O ⇌ (3S)-3-Hydroxyadipyl-CoA  (cytosol)
   Genes: WP_065271890.1

20. 3-hydroxyadipyl-CoA dehydrogenase (NAD+), EC 1.1.1.35
   (3S)-3-Hydroxyadipyl-CoA + NAD+ ⇌ H+ + NADH + 3-Oxoadipyl-CoA  (cytosol)
   Genes: WP_065272356.1

21. Aldehyde dehydrogenase (propanal, NADP)
   H2O + NADP+ + Propanal → 2 H+ + NADPH + Propionate (n-C3:0)  (cytosol)
   Genes: WP_065271802.1

22. Acetate-CoA ligase (ADP-forming), EC 6.2.1.13
   ATP + CoA + Propionate (n-C3:0) → ADP + Phosphate + Propanoyl-CoA  (cytosol)
   Genes: WP_065270511.1

23. Phosphate acetyltransferase, EC 2.3.1.8
   Phosphate + Propanoyl-CoA → CoA + Propanoyl phosphate  (cytosol)
   Genes: WP_065271349.1

24. Propionate kinase, EC 2.7.2.15
   ADP + Propanoyl phosphate ⇌ ATP + Propionate (n-C3:0)  (cytosol)
   Genes: WP_065271348.1 or WP_065272925.1

25. Allantoate amidohydrolase, EC 3.5.3.9
   Allantoate + 2 H+ + 2 H2O → CO2 + 2 Ammonium + (-)-Ureidoglycolate  (cytosol)
   Genes: WP_065273620.1 or WP_065273693.1

26. L-fucose isomerase, EC 5.3.1.3
   D Arabinose ⇌ D-Ribulose  (cytosol)
   Genes: WP_065271991.1

27. L-arabinose isomerase, EC 5.3.1.4
   L-Arabinose ⇌ L-Ribulose  (cytosol)

28. L-ribulokinase (L-ribulose), EC 2.7.1.16
   ATP + L-Ribulose → ADP + H+ + L-Ribulose 5-phosphate  (cytosol)

29. L-ribulose-phosphate 4-epimerase, EC 5.1.3.4
   L-Ribulose 5-phosphate ⇌ D-Xylulose 5-phosphate  (cytosol)
   Genes: WP_065272383.1

30. 3,5-cyclic-nucleotide phosphodiesterase
   H2O + Cyclic diguanosine monophosphate → H+ + 5-Phosphoguanylyl(3->5)guanosine  (cytosol)
   Genes: WP_065271086.1 or WP_065271683.1 or WP_065273225.1 or WP_065273386.1 or WP_065273438.1 or WP_082996009.1

31. Deoxyribokinase, EC 2.7.1.15
   ATP + Deoxyribose → 2-Deoxy-D-ribose 5-phosphate + ADP + H+  (cytosol)
   Genes: WP_065271989.1

32. Deoxyribose-phosphate aldolase, EC 4.1.2.4
   2-Deoxy-D-ribose 5-phosphate → Acetaldehyde + Glyceraldehyde 3-phosphate  (cytosol)
   Genes: WP_065271801.1

33. Aldehyde dehydrogenase (acetaldehyde, NAD), EC 1.2.1.5
   Acetaldehyde + H2O + NAD+ → Acetate + 2 H+ + NADH  (cytosol)
   Genes: WP_065271802.1 or WP_065272212.1 or WP_082996089.1

34. Aldehyde dehydrogenase (acetaldehyde, NADP), EC 1.2.1.5
   Acetaldehyde + H2O + NADP+ → Acetate + 2 H+ + NADPH  (cytosol)
   Genes: WP_065271802.1 or WP_065272212.1

35. Phosphopentomutase 2 (deoxyribose), EC 5.4.2.7
   2-Deoxy-D-ribose 1-phosphate ⇌ 2-Deoxy-D-ribose 5-phosphate  (cytosol)
   Genes: WP_065273287.1

36. D(-)-tartrate dehydratase, EC 4.2.1.81
   D-tartrate → H2O + Oxaloacetate  (cytosol)
   Genes: WP_065270660.1

37. Formyl-CoA Transferase, EC 2.8.3.16
   Formyl-CoA + Oxalate ⇌ Formate + Oxalyl-CoA  (cytosol)
   Genes: WP_065271710.1

38. Glycerol-2-phosphate phosphatase, EC 3.1.3.19
   Glycerol 2-phosphate + H2O → Glycerol + Phosphate  (cytosol)
   Genes: WP_065270677.1

39. Hexokinase (D-fructose:ATP), EC 2.7.1.4
   ATP + D-Fructose → ADP + D-Fructose 6-phosphate + H+  (cytosol)
   Genes: WP_065271362.1 or WP_065272381.1

40. Mannose-6-phosphate isomerase, EC 5.3.1.8
   D-Mannose 6-phosphate ⇌ D-Fructose 6-phosphate  (cytosol)
   Genes: WP_065272022.1

41. Hydroxypyruvate isomerase, EC 5.3.1.22
   Hydroxypyruvate ⇌ 2-Hydroxy-3-oxopropanoate  (cytosol)
   Genes: WP_065272239.1

42. Tartronate semialdehyde reductase, EC 1.1.1.60
   2-Hydroxy-3-oxopropanoate + H+ + NADH ⇌ (R)-Glycerate + NAD+  (cytosol)
   Genes: WP_065270232.1 or WP_065272389.1

43. Hydroxypyruvate reductase (NADH), EC 1.1.1.81
   H+ + Hydroxypyruvate + NADH → (R)-Glycerate + NAD+  (cytosol)
   Genes: WP_065272189.1 or WP_065272757.1 or WP_065272914.1 or WP_065273552.1

44. Hydroxypyruvate reductase (NADPH), EC 1.1.1.81
   H+ + Hydroxypyruvate + NADPH → (R)-Glycerate + NADP+  (cytosol)
   Genes: WP_065272757.1 or WP_065272914.1

45. Lactaldehyde dehydrogenase, EC 1.2.1.22
   H2O + L-Lactaldehyde + NAD+ → 2 H+ + L-Lactate + NADH  (cytosol)
   Genes: WP_065271802.1 or WP_065272835.1 or WP_082996089.1

46. Lacaldehyde reductase (S-propane-1,2-diol forming), EC 1.1.1.77
   H+ + L-Lactaldehyde + NADH ⇌ (S)-Propane-1,2-diol + NAD+  (cytosol)
   Genes: WP_065270836.1

47. 2-methylcitrate dehydratase, EC 4.2.1.79
   2-Methylcitrate → Cis-2-Methylaconitate + H2O  (cytosol)

48. 2-methylisocitrate dehydratase, EC 4.2.1.99
   Cis-2-Methylaconitate + H2O ⇌ Methylisocitrate  (cytosol)
   Genes: WP_065270462.1

49. Maltodextrin phosphorylase (maltoheptaose), EC 2.4.1.1
   Maltoheptaose + Phosphate ⇌ D-Glucose 1-phosphate + Maltohexaose  (cytosol)

50. Maltodextrin phosphorylase (maltopentaose), EC 2.4.1.1
   Maltopentaose + Phosphate ⇌ D-Glucose 1-phosphate + Maltotetraose  (cytosol)

51. Maltodextrin phosphorylase (maltohexaose), EC 2.4.1.1
   Maltohexaose + Phosphate ⇌ D-Glucose 1-phosphate + Maltopentaose  (cytosol)

52. Phosphoglucomutase, EC 5.4.2.5
   D-Glucose 1-phosphate ⇌ D-Glucose 6-phosphate  (cytosol)
   Genes: WP_065270440.1

53. UDPglucose--hexose-1-phosphate uridylyltransferase, EC 2.7.7.12
   Alpha-D-Galactose 1-phosphate + UDPglucose ⇌ D-Glucose 1-phosphate + UDPgalactose  (cytosol)

54. UDPglucose 4-epimerase, EC 5.1.3.2
   UDPglucose ⇌ UDPgalactose  (cytosol)
   Genes: WP_065272096.1 or WP_065272614.1 or WP_065272800.1

55. Maltodextrin glucosidase (maltotetraose)
   H2O + Maltotetraose → D-Glucose + Maltotriose  (cytosol)

56. Maltodextrin glucosidase (maltotriose), EC 3.2.1.20
   H2O + Maltotriose → D-Glucose + Maltose  (cytosol)

57. Maltose trehalose isomerase, EC 5.4.99.16
   Trehalose ⇌ Maltose  (cytosol)
   Genes: WP_065270365.1

58. Methylmalonyl-CoA mutase
   Succinyl-CoA → (S)-Methylmalonyl-CoA  (cytosol)
   Genes: WP_065270747.1

59. Methylmalonyl-CoA decarboxylase, EC 4.1.1.9
   H+ + (S)-Methylmalonyl-CoA → CO2 + Propanoyl-CoA  (cytosol)

60. Methylmalonyl-CoA epimerase, EC 5.1.99.1
   (R)-Methylmalonyl-CoA ⇌ (S)-Methylmalonyl-CoA  (cytosol)
   Genes: WP_065271263.1 or WP_065272933.1

61. Methylmalonyl-CoA mutase, EC 5.4.99.2
   Succinyl-CoA → (R)-Methylmalonyl-CoA  (cytosol)
   Genes: WP_065270747.1

62. 2-oxopent-4-enoate hydratase, EC 4.2.1.80
   H2O + 2-Oxopent-4-enoate → 4-Hydroxy-2-oxopentanoate  (cytosol)
   Genes: WP_065271613.1

63. 4-hydroxy-2-oxopentanoate aldolase, EC 4.1.3.39
   4-Hydroxy-2-oxopentanoate → Acetaldehyde + Pyruvate  (cytosol)

64. Phosphoglycolate phosphatase, EC 3.1.3.18
   2-Phosphoglycolate + H2O → Glycolate + Phosphate  (cytosol)
   Genes: WP_065270440.1 or WP_065270442.1 or WP_065271440.1

65. Glycolate oxidase
   Glycolate + Ubiquinone-8 → Glyoxylate + Ubiquinol-8  (cytosol)
   Genes: (WP_065271691.1 and WP_082996153.1) or (WP_065271690.1 and WP_065271691.1 and WP_082996153.1)

66. Glycolate oxidase
   Glycolate + Menaquinone 8 → Glyoxylate + Menaquinol 8  (cytosol)
   Genes: (WP_065271691.1 and WP_082996153.1) or (WP_065271690.1 and WP_065271691.1 and WP_082996153.1)

67. Glycolate oxidase
   2-Demethylmenaquinone 8 + Glycolate → 2-Demethylmenaquinol 8 + Glyoxylate  (cytosol)
   Genes: (WP_065271691.1 and WP_082996153.1) or (WP_065271690.1 and WP_065271691.1 and WP_082996153.1)

68. Phosphomannomutase, EC 5.4.2.8
   D-Mannose 1-phosphate ⇌ D-Mannose 6-phosphate  (cytosol)
   Genes: WP_065272945.1

69. Mannose 6-phosphate phosphatase
   H2O + D-Mannose 6-phosphate → D-Mannose + Phosphate  (cytosol)
   Genes: WP_065271595.1

70. Hexokinase (D-mannose:ATP), EC 2.7.1.7
   ATP + D-Mannose → ADP + H+ + D-Mannose 6-phosphate  (cytosol)
   Genes: WP_065273319.1

71. Phosphopentomutase, EC 5.4.2, 5.4.2.2, 5.4.2.7
   Alpha-D-Ribose 1-phosphate ⇌ Alpha-D-Ribose 5-phosphate  (cytosol)
   Genes: WP_065273287.1

72. Ribokinase, EC 2.7.1.15
   ATP + D-Ribose → ADP + H+ + Alpha-D-Ribose 5-phosphate  (cytosol)
   Genes: WP_065271989.1

73. Gamma-glutamyl-gamma aminobutyric acid dehydrogenase, EC 1.2.1.-
   Gamma-glutamyl-gamma-butyraldehyde + H2O + NADP+ ⇌ Gamma-glutamyl-gamma aminobutyric acid + 2 H+ + NADPH  (cytosol)
   Genes: WP_082996089.1

74. Gamma-glutamyl-gamma-aminobutyric acid hydrolase, EC 3.5.1.94
   Gamma-glutamyl-gamma aminobutyric acid + H2O → 4-Aminobutanoate + L-Glutamate  (cytosol)
   Genes: WP_065273080.1

75. Gamma glutamyl putrescine synthase, EC 6.3.1.11
   ATP + L-Glutamate + Putrescine → ADP + Gamma-glutamyl-putrescine + H+ + Phosphate  (cytosol)
   Genes: WP_065273508.1

76. Gamma glutamyl putrescine oxidase
   Gamma-glutamyl-putrescine + H2O + O2 → Gamma-glutamyl-gamma-butyraldehyde + Hydrogen peroxide + Ammonium  (cytosol)
   Genes: WP_065270695.1

Genes: WP_065271613.1, WP_065272106.1, WP_065270511.1, WP_065271753.1, WP_065272835.1, WP_065272212.1, WP_065271802.1, WP_082996089.1, WP_065273620.1, WP_065273693.1, WP_065271991.1, WP_065271086.1, WP_065271683.1, WP_065273225.1, WP_065273386.1, WP_065273438.1, WP_082996009.1, WP_065271890.1, WP_065271614.1, WP_065271989.1, WP_065271801.1, WP_065270660.1, WP_065271710.1, WP_065270677.1, WP_065272035.1, WP_065273080.1, WP_065270695.1, WP_065273508.1, WP_065271691.1, WP_082996153.1, WP_065271690.1, WP_065272220.1, WP_065272356.1, WP_065273319.1, WP_065271362.1, WP_065272381.1, WP_065272239.1, WP_065272189.1, WP_065272757.1, WP_065272914.1, WP_065273552.1, WP_065270836.1, WP_065272022.1, WP_065272114.1, WP_065272358.1, WP_065270462.1, WP_065271263.1, WP_065272933.1, WP_065270747.1, WP_065271595.1, WP_065270365.1, WP_065272737.1, WP_065272555.1, WP_065272738.1, WP_065272739.1, WP_065273618.1, WP_065270440.1, WP_065270442.1, WP_065271440.1, WP_065272945.1, WP_065271348.1, WP_065272925.1, WP_065273287.1, WP_065271349.1, WP_065272383.1, WP_065270232.1, WP_065272389.1, WP_065272096.1, WP_065272614.1, WP_065272800.1

Subsystem: Alternate Carbon Metabolism